Listeria_monocytogenes_Finland_1988 (opencobra/cobratoolbox): Methionine and cysteine metabolism
Organism: Listeria monocytogenes
19 reactions and 16 genes.

1. Methyltransferase (5MTHCYST)
   H+ + S-Adenosyl-L-homocysteine + 5 Methyltetrahydropteroyltri L glutamate <-> S-Adenosyl-L-methionine + Tetrahydropteroyltri L glutamate  (cytosol)
   Genes: 393127.9.peg.1694

2. S-adenosylhomocysteine nucleosidase reversible (AHCYSNS_r), EC 3.2.2.9
   H2O + S-Adenosyl-L-homocysteine <-> Adenine + S-Ribosyl-L-homocysteine  (cytosol)
   Genes: 393127.9.peg.1502 and 393127.9.peg.1502

3. S-ribosylhomocysteine cleavage enzyme (RHCCE), EC 4.4.1.21
   S-Ribosyl-L-homocysteine -> L-homocysteine + 4,5-dihydroxy-2,3-pentanedione  (cytosol)
   Genes: 393127.9.peg.1292

4. O-Acetyl-L-homoserine acetate-lyase (AHSERL3)
   O-Acetyl-L-homoserine + Reduced thioredoxin + thiosulfate(2-) <-> H+ + acetate + L-homocysteine + Oxidized thioredoxin + Sulfite  (cytosol)
   Genes: 393127.9.peg.598

5. cysteine synthase (Thiosulfate) (CYSS3r)
   Reduced thioredoxin + thiosulfate(2-) + O-Acetyl-L-serine <-> H+ + acetate + Oxidized thioredoxin + Sulfite + L-cysteine  (cytosol)
   Genes: 393127.9.peg.234

6. Cysteine Desulfhydrase (CYSDS), EC 4.4.1.1, 4.4.1.28, 4.4.1.8
   H2O + L-cysteine -> pyruvate + Ammonium + Hydrogen sulfide  (cytosol)
   Genes: 393127.9.peg.1692

7. O-acetylhomoserine (thiol)-lyase (AHSERL2), EC 2.5.1.49
   O-Acetyl-L-homoserine + Hydrogen sulfide -> H+ + acetate + L-homocysteine  (cytosol)
   Genes: 393127.9.peg.598

8. 5 methyltetrahydropteroyltriglutamate homocysteine S methyltransferase (MTHPTGHM)
   5 Methyltetrahydropteroyltri L glutamate + L-homocysteine -> Tetrahydropteroyltri L glutamate + L-methionine  (cytosol)
   Genes: 393127.4.peg.1213 or 393127.9.peg.854

9. methionine adenosyltransferase (METAT), EC 2.5.1.6
   H2O + ATP + L-methionine -> phosphate + S-Adenosyl-L-methionine + Diphosphate  (cytosol)
   Genes: 393127.9.peg.1677

10. cysteine synthase (CYSS), EC 2.5.1.47, 2.5.1.65
   Hydrogen sulfide + O-Acetyl-L-serine -> H+ + acetate + L-cysteine  (cytosol)
   Genes: 393127.9.peg.234

11. O-Acetyl-L-homoserine succinate-lyase (adding cysteine) (METB1), EC 2.5.1.48
   O-Acetyl-L-homoserine + L-cysteine -> H+ + acetate + L-cystathionine  (cytosol)
   Genes: 393127.9.peg.1693

12. cystathionine b-lyase (CYSTL), EC 4.4.1.8
   H2O + L-cystathionine -> pyruvate + Ammonium + L-homocysteine  (cytosol)
   Genes: 393127.9.peg.1692

13. O-succinylhomoserine lyase reversible (SHSL1r)
   L-cysteine + O-Succinyl-L-homoserine <-> H+ + Succinate + L-cystathionine  (cytosol)
   Genes: 393127.9.peg.1693

14. O-succinylhomoserine lyase (elimination), reversible (SHSL4r), EC 2.5.1.48, 4.2.99.9, 4.3.1
   H2O + O-Succinyl-L-homoserine <-> H+ + 2-Oxobutanoate + Ammonium + Succinate  (cytosol)
   Genes: 393127.9.peg.1693

15. O-succinylhomoserine lyase (H2S), irreversible (SHSL2), EC 2.5.1.-, 2.5.1.48
   Hydrogen sulfide + O-Succinyl-L-homoserine -> H+ + L-homocysteine + Succinate  (cytosol)
   Genes: 393127.9.peg.1693

16. homoserine O-trans-acetylase (HSERTA), EC 2.3.1.31
   Acetyl-CoA + L-homoserine <-> CoA + O-Acetyl-L-homoserine  (cytosol)
   Genes: 393127.9.peg.597

17. Serine acetyltransferase (EC 2.3.1.30) (SERATi)
   Acetyl-CoA + L-serine -> CoA + O-Acetyl-L-serine  (cytosol)
   Genes: 393127.9.peg.1025 or 393127.9.peg.251

18. 2-keto-4-methylthiobutyrate transamination (UNK3), EC 2.6.1.5, 2.6.1.57
   L-glutamate(1-) + 2-keto-4-methylthiobutyrate -> 2-Oxoglutarate + L-methionine  (cytosol)
   Genes: 393127.9.peg.302

19. L-serine ammonia-lyase Glycine, serine and threonine metabolism EC:4.3.1.17 (r0060)
   L-serine -> pyruvate + Ammonium  (cytosol)
   Genes: 393127.9.peg.1829 and 393127.9.peg.1830